AGORA2 Helicobacter pylori Lithuania75: Biotin metabolism
Organism: Helicobacter pylori Lithuania75
8 reactions and 8 genes.
Reactions are grouped by the subsystem they have in other AGORA2 strains.

reaction | equation | compartment | EC | gene rule | PMID
8-amino-7-oxononanoate synthase | L-alanine + proton + Pimeloyl-CoA ⇌ 8-Amino-7-oxononanoate + Carbon dioxide + Coenzyme A | cytoplasm | 2.3.1.47 | - | -
adenosylmethionine-8-amino-7-oxononanoate transaminase | 8-Amino-7-oxononanoate + S-Adenosyl-L-methionine ⇌ S-Adenosyl-4-methylthio-2-oxobutanoate + 7,8-Diaminononanoate | cytoplasm | 2.6.1.62 | 907237.3.994.peg | -
dethiobiotin synthase | ATP + Carbon dioxide + 7,8-Diaminononanoate → ADP + Dethiobiotin + 3 proton + hydrogenphosphate | cytoplasm | 6.3.3.3 | 907237.3.29.peg | -
Biotin synthase | S-Adenosyl-L-methionine + Dethiobiotin + Sulfur → Biotin + 5-Deoxyadenosine + proton + L-methionine | cytoplasm | 2.8.1.6 | 907237.3.1387.peg | -
Biotin sulfoxide reductase | d-biotin d-sulfoxide + proton + Nicotinamide adenine dinucleotide - reduced → Biotin + Water + Nicotinamide adenine dinucleotide | cytoplasm | 1.-.-.- | WP_000028334.1 or HPLT_RS04995 | -
Biotin sulfoxide reductase | d-biotin d-sulfoxide + proton + Nicotinamide adenine dinucleotide phosphate - reduced → Biotin + Water + Nicotinamide adenine dinucleotide phosphate | cytoplasm | 1.-.-.- | WP_000028334.1 or HPLT_RS04995 | -
biotin-carboxyl-carrier-protein:carbon-dioxide ligase (ADP-forming) | Holocarboxylase (biotin covalent bound to Lys residue of apoC) + ATP + Bicarbonate → ADP + Carboxybiotin-carboxyl-carrier protein + proton + hydrogenphosphate | cytoplasm | - | unknown gene and HPLT_RS05180 and unknown gene and HPLT_RS05175 | -
Malonyl-CoA methyltransferase BioC | S-Adenosyl-L-methionine + Malonyl-CoA → S-Adenosyl-L-homocysteine + Malonyl-CoA methyl ester | cytoplasm | 2.1.1.197 | 907237.3.1258_2.peg | -